Phenylalanine, tyrosine and tryptophan biosynthesis in Chlamydia psittaci WC
Subsystem of Path2Models BMID000000142557, a genome-scale metabolic model of Chlamydia psittaci WC. It holds 9 reactions and 6 genes.
The model assigns no subsystems; reactions are grouped by the KEGG pathway of their KEGG reaction, so a group may be only a fragment of its pathway. Arrows are two-way because the pipeline did not curate directions.

1. Phosphoenolpyruvate:D-erythrose-4-phosphate C-(1-carboxyvinyl)transferase (phosphate hydrolysing, 2-carboxy-2-oxoethyl-forming), EC 2.5.1.54, 4.1.2.15
   H2O + D-erythrose 4-phosphate(2-) + phosphoenolpyruvate <=> 7-phospho-2-dehydro-3-deoxy-D-arabino-heptonate + phosphate  (intracellular)
   Genes: B603_0289

2. 2-Dehydro-3-deoxy-D-arabino-heptonate 7-phosphate phosphate-lyase (cyclyzing), EC 4.2.3.4, 4.6.1.3
   (-)-3-dehydroquinate + phosphate <=> 7-phospho-2-dehydro-3-deoxy-D-arabino-heptonate  (intracellular)
   Genes: B603_0781

3. 5-O-(1-Carboxyvinyl)-3-phosphoshikimate phosphate-lyase (chorismate-forming), EC 4.2.3.5
   chorismate(2-) + phosphate <=> 5-O-(1-carboxylatovinyl)-3-phosphonatoshikimate  (intracellular)
   Genes: B603_0780

4. Phosphoenolpyruvate:3-phosphoshikimate 5-O-(1-carboxyvinyl)-transferase, EC 2.5.1.19
   3-phosphoshikimate + phosphoenolpyruvate <=> 5-O-(1-carboxylatovinyl)-3-phosphonatoshikimate + phosphate  (intracellular)
   Genes: B603_0778

5. ATP:shikimate 3-phosphotransferase, EC 2.7.1.71
   H(+) + 3-phosphoshikimate + ADP <=> ATP + shikimate  (intracellular)
   Genes: B603_0779

6. Shikimate:NADP+ 3-oxidoreductase, EC 1.1.1.25, 1.1.1.282
   H(+) + NADPH + 3-Dehydroshikimate <=> NADP(+) + shikimate  (intracellular)
   Genes: B603_0782

7. Shikimate:pyrroloquinoline-quinone 3-oxidoreductase, EC 1.1.5.8, 1.1.99.25
   3-Dehydroshikimate + pyrroloquinoline quinol(3-) <=> pyrroloquinoline quinone + shikimate  (intracellular)
   Genes: B603_0782

8. shikimate:NAD+ 3-oxidoreductase, EC 1.1.1.-, 1.1.1.25, 1.1.1.282
   H(+) + NADH(2-) + 3-Dehydroshikimate <=> shikimate + NAD(+)  (intracellular)
   Genes: B603_0782

9. 3-Dehydroquinate hydro-lyase, EC 4.2.1.10
   H2O + 3-Dehydroshikimate <=> (-)-3-dehydroquinate  (intracellular)
   Genes: B603_0782

Genes: B603_0289, B603_0780, B603_0778, B603_0779, B603_0782, B603_0781